Pathway: Sulfur relay system - Enterobacter sp. AN-K1
KEGG pathway enk04122
Organism: Enterobacter sp. AN-K1 (Prokaryotes > Bacteria > Enterobacteria > Enterobacter)
Derived from the reference map by orthology, which does not show that the pathway is active here.
Class: Genetic Information Processing > Folding, sorting and degradation

Ubiquitin and ubiquitin-like proteins (Ubls) are signalling messengers that control many cellular functions, such as cell proliferation, apoptosis, and DNA repair. It is suggested that Ub-protein modification evolved from prokaryotic sulfurtransfer systems. Molybdenum cofactor (Moco) and thiamin are sulfur-containing cofactors whose biosynthesis includes a key sulfur transfer step that uses unique sulfur carrier proteins, MoaD and ThiS. Ubiquitin, MoaD, and ThiS are all structurally related proteins whose C-termini are activated through adenylation by homologous E1-like enzymes. s2T biosynthesis may share similar chemistry with Moco and thiamin synthesis. In Saccharomyces cerevisiae, Urm1 and Uba4 function as part of a ubl protein conjugation system, though they have sequence homology to bacterial sulfur-transfer enzymes and the ability to function in sulfur transfer.

[Interactions and regulation (reference wiring, genes placed by orthology)]
- iscS activates sseA.
- iscS activates tusA.
- tusA activates tusD.
- tusD activates tusC and tusE.
- tusE activates mnmA by binding.
- moaD binds moeB.
- moaD activates moaE.
- LOC22_19380 [ynjE] is linked to iscS (relation type not given).
- iscS activates moeB.
- tusB activates tusC.
- iscS activates thiI.
- thiI binds thiF.
- thiS activates thiF.

[Genes]
- mnmA (LOC22_19180): tRNA 2-thiouridine(34) synthase MnmA [K00566; EC 2.8.1.13]
- sseA (LOC22_04395): 3-mercaptopyruvate sulfurtransferase [K01011; EC 2.8.1.1, 2.8.1.2]
- thiF (LOC22_12130): thiazole biosynthesis adenylyltransferase ThiF [K03148; EC 2.7.7.73]
- thiI (LOC22_15665): tRNA 4-thiouridine(8) synthase ThiI [K03151; EC 2.8.1.4]
- thiS (LOC22_12125): sulfur carrier protein [K03154]
- moaE (LOC22_17440): molybdopterin synthase catalytic subunit MoaE [K03635; EC 2.8.1.12]
- moaD (LOC22_17435): sulfur-carrier protein [K03636]
- moaC (LOC22_17430): cyclic pyranopterin monophosphate synthase MoaC [K03637; EC 4.6.1.17]
- moaB (LOC22_17425): molybdenum cofactor biosynthesis protein B [K03638; EC 2.7.7.75]
- moaA (LOC22_17420): GTP 3',8-cyclase MoaA [K03639; EC 4.1.99.22]
- mog (LOC22_14120): molybdopterin adenylyltransferase [K03831; EC 2.7.7.75]
- tusA (LOC22_09330): tRNA 2-thiouridine synthesizing protein A [K04085; EC 2.8.1.-]
- iscS (LOC22_04445): cysteine desulfurase [K04487; EC 2.8.1.7]
- tusD (LOC22_08760): tRNA 2-thiouridine synthesizing protein D [K07235; EC 2.8.1.-]
- tusC (LOC22_08755): tRNA 2-thiouridine synthesizing protein C [K07236]
- tusB (LOC22_08750): tRNA 2-thiouridine synthesizing protein B [K07237]
- tusE (LOC22_18475): tRNA 2-thiouridine synthesizing protein E [K11179; EC 2.8.1.-]
- LOC22_19380: sulfurtransferase [K21028; EC 2.8.1.11]
- moeB (LOC22_17735): molybdopterin-synthase adenylyltransferase MoeB [K21029; EC 2.7.7.80]
